One subsystem of Path2Models BMID000000141342, a genome-scale metabolic model of Caulobacter crescentus (strain ATCC 19089 / CB15): 2 reactions and 2 genes.
The model assigns no subsystems; reactions are grouped by the KEGG pathway of their KEGG reaction, so a group may be only a fragment of its pathway. Arrows are two-way because the pipeline did not curate directions.

1. 1-hydroxymethylnaphthalene:NAD+ oxidoreductase, EC 1.1.1.1
   H(+) + NADH(2-) + 1-naphthaldehyde <=> (1-naphthyl)methanol + NAD(+)  (intracellular)
   Genes: CC_2516 or CC_3029

2. (2-naphthyl)methanol:NAD+ oxidoreductase, EC 1.1.1.1, 1.1.1.90
   H(+) + NADH(2-) + 2-naphthaldehyde <=> (2-naphthyl)methanol + NAD(+)  (intracellular)
   Genes: CC_2516 or CC_3029

Genes: CC_2516, CC_3029

Subsystem: Naphthalene degradation